RNA degradation - Shewanella baltica OS117
KEGG pathway sbs03018
Organism: Shewanella baltica OS117 (Prokaryotes > Bacteria > other Gammaproteobacteria > Shewanella)
The steps and any description are KEGG's general ones. This genome's genes are matched to them by orthology.
Class: Genetic Information Processing > Folding, sorting and degradation

The correct processing, quality control and turnover of cellular RNA molecules are critical to many aspects in the expression of genetic information. In eukaryotes, two major pathways of mRNA decay exist and both pathways are initiated by poly(A) shortening of the mRNA. In the 5' to 3' pathway, this is followed by decapping which then permits the 5' to 3' exonucleolytic degradation of transcripts. In the 3' to 5' pathway, the exosome, a large multisubunit complex, plays a key role. The exosome exists in archaeal cells, too. In bacteria, endoribonuclease E, a key enzyme involved in RNA decay and processing, organizes a protein complex called degradosome. RNase E or R interacts with the phosphate-dependent exoribonuclease polynucleotide phosphorylase, DEAD-box helicases, and additional factors in the RNA-degrading complex.

[Genes]
Sbal117_1285: RNA pyrophosphohydrolase [K08311; EC 3.6.1.-]
Sbal117_1823: ribonuclease, Rne/Rng family [K08300; EC 3.1.26.12]
Sbal117_4087: ATP-dependent RNA helicase rhlB [K03732; EC 5.6.2.7]
Sbal117_3268: Enolase [K01689; EC 4.2.1.11]
Sbal117_3370: Polyribonucleotide nucleotidyltransferase [K00962; EC 2.7.7.8]
Sbal117_3608: DEAD/DEAH box helicase domain protein [K11927; EC 5.6.2.7]
Sbal117_1443: DEAD/DEAH box helicase domain protein [K11927; EC 5.6.2.7]
Sbal117_3228: DEAD/DEAH box helicase domain protein [K11927; EC 5.6.2.7]
Sbal117_3449: DEAD/DEAH box helicase domain protein [K11927; EC 5.6.2.7]
Sbal117_1354: DEAD/DEAH box helicase domain protein [K11927; EC 5.6.2.7]
Sbal117_2106: DEAD/DEAH box helicase domain protein [K11927; EC 5.6.2.7]
Sbal117_2938: DEAD/DEAH box helicase domain protein [K11927; EC 5.6.2.7]
Sbal117_3797: ribonuclease R [K12573; EC 3.1.13.1]
Sbal117_3911: DEAD/DEAH box helicase domain protein [K05592; EC 5.6.2.7]
Sbal117_2185: ATP-dependent DNA helicase, RecQ family [K03654; EC 5.6.2.4]
Sbal117_4508: ATP-dependent DNA helicase, RecQ family [K03654; EC 5.6.2.4]
Sbal117_0487: ATP-dependent DNA helicase, RecQ family [K03654; EC 5.6.2.4]
Sbal117_4089: transcription termination factor Rho [K03628]
Sbal117_3456: Chaperone protein dnaK [K04043]
Sbal117_3863: 60 kDa chaperonin [K04077; EC 5.6.1.7]
Sbal117_0660: Protein hfq [K03666]
Sbal117_1951: Polyphosphate kinase [K00937; EC 2.7.4.1]
Sbal117_3635: poly(A) polymerase [K00970; EC 2.7.7.19]
